Lysine metabolism in Klebsiella pneumoniae VAKPC269
Subsystem of AGORA2 Klebsiella pneumoniae VAKPC269, a genome-scale metabolic model of Klebsiella pneumoniae VAKPC269, version 2.01. It holds 23 reactions and 30 genes.
Reactions are grouped by the subsystem they have in other AGORA2 strains.

reaction | equation | compartment | EC | gene rule | PMID
2-oxodipate:lipoamide 2-oxidoreductase(decarboxylating and acceptor-succinylating) | 2-oxoadipate(2-) + Coenzyme A + Nicotinamide adenine dinucleotide -> Carbon dioxide + glutaryl-CoA(5-) + Nicotinamide adenine dinucleotide - reduced | cytoplasm | - | WP_004151782.1 | -
Lysine biosynthesis AAA pathway 2/AcetylCoA to Lysine | N2-Acetyl-L-aminoadipyl-delta-phosphate + Nicotinamide adenine dinucleotide phosphate - reduced -> N2-Acetyl-L-aminoadipate semialdehyde + Nicotinamide adenine dinucleotide phosphate + hydrogenphosphate | cytoplasm | - | HK43_RS15890 or WP_002913227.1 or WP_002920570.1 or HK43_RS18975 or WP_004884666.1 | -
N2-(D-1-carboxylethyl)-L-lysine:NADP+ oxidoreductase (L-lysine-forming) | Water + Lysopine + Nicotinamide adenine dinucleotide phosphate <-> proton + L-lysine + Nicotinamide adenine dinucleotide phosphate - reduced + Pyruvate | cytoplasm | - | HK43_RS04675 or WP_002890227.1 | -
L-Lysine:NAD+ 6-oxidoreductase (deaminating) | Water + L-lysine + Nicotinamide adenine dinucleotide <-> L-allysine + proton + Nicotinamide adenine dinucleotide - reduced + Ammonium | cytoplasm | - | HK43_RS06510 | -
Lysine 2,3-aminomutase (EC 5.4.3.2) | L-lysine <-> (3S)-3,6-Diaminohexanoate | cytoplasm | 5.4.3.2 | HK43_RS11945 | -
lysine decarboxylase | proton + L-lysine -> 1,5-Diaminopentane + Carbon dioxide | cytoplasm | 4.1.1.18 | WP_002916576.1 or HK43_RS12795 or HK43_RS16570 | -
Cadaverine aminotranferase | 1,5-Diaminopentane + 2-Oxoglutarate -> L-glutamate + Water + proton + Piperideine | cytoplasm | - | - | -
5-aminopentanoate:2-oxoglutarate aminotransferase | 5-Aminopentanoate + 2-Oxoglutarate <-> L-glutamate + 5-Oxopentanoate | cytoplasm | 2.6.1.48 | - | -
succinyldiaminopimelate transaminase | 2-Oxoglutarate + N-Succinyl-LL-2,6-diaminoheptanedioate <-> L-glutamate + N-Succinyl-2-L-amino-6-oxoheptanedioate | cytoplasm | 2.6.1.17 | 1284826.3.2057_8.peg | -
glutarate-semialdehyde:NAD+ oxidoreductase | Water + Nicotinamide adenine dinucleotide + 5-Oxopentanoate <-> Glutarate + 2 proton + Nicotinamide adenine dinucleotide - reduced | cytoplasm | 1.2.1.20 | - | -
glutaryl-CoA synthetase | ATP + Coenzyme A + Glutarate -> ADP + glutaryl-CoA(5-) + hydrogenphosphate | cytoplasm | 6.2.1.6 | - | -
Piperideine dehydrogenase | 2 Water + Nicotinamide adenine dinucleotide + Piperideine -> 5-Aminopentanoate + proton + Nicotinamide adenine dinucleotide - reduced | cytoplasm | 1.5.1 | - | -
Lysine racemase | L-lysine <-> D-lysine | cytoplasm | - | HK43_RS19545 or HK43_RS00385 | -
D-2,6-Diaminohexanoic acid 5,6-aminomutase | D-lysine <-> 2,5-Diaminohexanoate | cytoplasm | - | WP_002889272.1 | -
4-hydroxy-tetrahydrodipicolinate synthase | L-Aspartate 4-semialdehyde + Pyruvate <-> 4-hydroxy-tetrahydrodipicolinate + Water + proton | cytoplasm | - | 1284826.3.2338.peg or 1284826.3.2470.peg or 1284826.3.5177.peg | -
4-hydroxy-tetrahydrodipicolinate reductase | 4-hydroxy-tetrahydrodipicolinate + proton + Nicotinamide adenine dinucleotide - reduced <-> Water + Nicotinamide adenine dinucleotide + 2,3,4,5-Tetrahydrodipicolinate | cytoplasm | - | 1284826.3.4436.peg | -
tetrahydrodipicolinate succinylase | Water + Succinyl-CoA + 2,3,4,5-Tetrahydrodipicolinate -> Coenzyme A + N-Succinyl-2-L-amino-6-oxoheptanedioate | cytoplasm | 2.3.1.117 | 1284826.3.1885.peg | -
N-acetyl-L,L-diaminopimelate deacetylase | Water + N6-Acetyl-LL-2,6-diaminoheptanedioate <-> LL-2,6-Diaminoheptanedioate + Acetate | cytoplasm | 3.5.1.47 | 1284826.3.1302_17.peg | -
diaminopimelate epimerase | LL-2,6-Diaminoheptanedioate <-> meso-2,6-Diaminoheptanedioate | cytoplasm | 5.1.1.7 | HK43_RS19375 or WP_002883394.1 | -
diaminopimelate decarboxylase | meso-2,6-Diaminoheptanedioate + proton -> Carbon dioxide + L-lysine | cytoplasm | 4.1.1.20 | 1284826.3.1292_22.peg or 1284826.3.1543_21.peg or 1284826.3.3879_22.peg | -
HMR 6975 | S-Adenosyl-L-methionine + Peptidyl-L-lysine -> Protein N6-Methyl-L-Lysine + S-Adenosyl-L-homocysteine | cytoplasm | 2.1.1.43 | HK43_RS17955 | -
S-Adenosyl-L-Methionine:Cytochrome-C-L-Lysine N6-Methyltransferase | Protein N6-Methyl-L-Lysine + S-Adenosyl-L-methionine -> Protein N6,N6-dimethyl-L-lysine + S-Adenosyl-L-homocysteine | cytoplasm | 2.1.1.43 | HK43_RS17955 | -
succinyl-diaminopimelate desuccinylase | Water + N-Succinyl-LL-2,6-diaminoheptanedioate -> LL-2,6-Diaminoheptanedioate + Succinate | cytoplasm | 3.5.1.18 | 1284826.3.2331.peg | -